Glycerophospholipid metabolism in Staphylococcus aureus subsp aureus 3989 (part 1 of 2)
Subsystem of AGORA2 Staphylococcus aureus subsp aureus 3989, a genome-scale metabolic model of Staphylococcus aureus subsp aureus 3989, version 2.01. It holds 160 reactions and 20 genes.

1. 14-methyl-hexa-decanoyl-ACP[acyl-carrier-protein] transferase, EC 2.3.1.180
   14-methyl-hexa-decanoyl-ACP + Coenzyme A <-> acyl carrier protein + fa12coa,Anteiso-C17:0 CoA Anteisoheptadecanoyl-CoA  (cytosol)
   Genes: B706_RS0112600

2. 2-methylbutanoyl-CoA[acyl-carrier-protein] transferase, EC 2.3.1.180
   2-methylbutanoyl-CoA(4-) + acyl carrier protein <-> 2-methylbutanoyl-ACP,2-methylbutyryl-ACP + Coenzyme A  (cytosol)
   Genes: B706_RS0112600

3. 12-methyl-tetra-decanoyl-ACP[acyl-carrier-protein] transferase, EC 2.3.1.180
   12-methyl-tetra-decanoyl-ACP + Coenzyme A <-> acyl carrier protein + fa4coa,Anteiso-C15:0 CoA Anteisopentadecanoyl-CoA  (cytosol)
   Genes: B706_RS0112600

4. 2-methylpropionyl-CoA[acyl-carrier-protein] transferase, EC 2.3.1.180
   acyl carrier protein + isobutyryl-CoA(4-) <-> 2-methylpropionyl-ACP,isobutyryl-ACP + Coenzyme A  (cytosol)
   Genes: B706_RS0112600

5. 14-methyl-pentadecanoyl-ACP[acyl-carrier-protein] transferase, EC 2.3.1.180
   14-methyl-pentadecanoyl-ACP + Coenzyme A <-> acyl carrier protein + fa6coa,Iso-C16:0 CoA Isohexadecanoyl-CoA  (cytosol)
   Genes: B706_RS0112600

6. 15-methyl-hexa-decanoyl-ACP[acyl-carrier-protein] transferase, EC 2.3.1.180
   15-methyl-hexa-decanoyl-ACP + Coenzyme A <-> acyl carrier protein + fa11coa, Iso-C17:0 CoA Isoheptadecanoyl-CoA  (cytosol)
   Genes: B706_RS0112600

7. 13-methyl-tetra-decanoyl-ACP[acyl-carrier-protein] transferase, EC 2.3.1.180
   13-methyl-tetra-decanoyl-ACP + Coenzyme A <-> acyl carrier protein + fa3coa,Iso-C15:0 CoA Isopentadecanoyl-CoA  (cytosol)
   Genes: B706_RS0112600

8. 12-methyl-tridecanoyl-ACP[acyl-carrier-protein] transferase, EC 2.3.1.180
   12-methyl-tridecanoyl-ACP + Coenzyme A <-> acyl carrier protein + fa1coa,Iso-C14:0 CoA Isotetradecanoyl-CoA  (cytosol)
   Genes: B706_RS0112600

9. 3-methylbutanoyl-CoA[acyl-carrier-protein] transferase, EC 2.3.1.180
   acyl carrier protein + Isovaleryl-CoA <-> 3-methylbutanoyl-ACP,isovaleryl-ACP + Coenzyme A  (cytosol)
   Genes: B706_RS0112600

10. hexadecanoyl-ACP[acyl-carrier-protein] transferase, EC 2.3.1.180
   Coenzyme A + Palmitoyl-ACP (n-C16:0ACP) <-> acyl carrier protein + Palmitoyl-CoA (n-C16:0CoA)  (cytosol)
   Genes: B706_RS0112600

11. stearyl-ACP[acyl-carrier-protein] transferase, EC 2.3.1.180
   Coenzyme A + Octadecanoyl-ACP (n-C18:0ACP) <-> acyl carrier protein + Stearoyl-CoA (n-C18:0CoA)  (cytosol)
   Genes: B706_RS0112600

12. tetradecanoyl-ACP[acyl-carrier-protein] transferase, EC 2.3.1.180
   Coenzyme A + Myristoyl-ACP (n-C14:0ACP) <-> acyl carrier protein + Tetradecanoyl-CoA (n-C14:0CoA)  (cytosol)
   Genes: B706_RS0112600

13. myristoyl-1-acylglycerol-3-phosphate O-acyltransferase, EC 2.3.1.51
   1-tetradecanoyl-sn-glycerol 3-phosphate + Tetradecanoyl-CoA (n-C14:0CoA) -> Coenzyme A + 1,2-ditetradecanoyl-sn-glycerol 3-phosphate  (cytosol)
   Genes: B706_RS0108020

14. CDP-diacylglycerol synthetase (n-C14:0), EC 2.7.7.41
   CTP + proton + 1,2-ditetradecanoyl-sn-glycerol 3-phosphate -> CDP-1,2-ditetradecanoylglycerol + Diphosphate  (cytosol)
   Genes: B706_RS0112770

15. Phosphatidylglycerol synthase (n-C14:0), EC 2.7.8.5
   CDP-1,2-ditetradecanoylglycerol + Glycerol 3-phosphate -> CMP + proton + Phosphatidylglycerophosphate (ditetradecanoyl, n-C14:0)  (cytosol)
   Genes: B706_RS0112880

16. stearoyl-1-acylglycerol-3-phosphate O-acyltransferase, EC 2.3.1.51
   1-octadecanoyl-sn-glycerol 3-phosphate + Stearoyl-CoA (n-C18:0CoA) -> Coenzyme A + 1,2-dioctadecanoyl-sn-glycerol 3-phosphate  (cytosol)
   Genes: B706_RS0108020

17. CDP-diacylglycerol synthetase (n-C18:0), EC 2.7.7.41
   CTP + proton + 1,2-dioctadecanoyl-sn-glycerol 3-phosphate -> CDP-1,2-dioctadecanoylglycerol + Diphosphate  (cytosol)
   Genes: B706_RS0112770

18. Phosphatidylglycerol synthase (n-C18:0), EC 2.7.8.5
   CDP-1,2-dioctadecanoylglycerol + Glycerol 3-phosphate -> CMP + proton + Phosphatidylglycerophosphate (dioctadecanoyl, n-C18:0)  (cytosol)
   Genes: B706_RS0112880

19. phosphatidylglycerol phosphate phosphatase (n-C18:0), EC 3.1.3.27
   Water + Phosphatidylglycerophosphate (dioctadecanoyl, n-C18:0) -> Phosphatidylglycerol (dioctadecanoyl, n-C18:0) + hydrogenphosphate  (cytosol)

20. stearoyl-cardiolipin synthase, EC 2.7.8.-
   2 Phosphatidylglycerol (dioctadecanoyl, n-C18:0) <-> cardiolipin (tetraoctadecanoyl, n-C18:0) + Glycerol  (cytosol)
   Genes: B706_RS0106550

21. myristoyl-cardiolipin synthase, EC 2.7.8.-
   2 Phosphatidylglycerol (ditetradecanoyl, n-C14:0) <-> cardiolipin (tetratetradecanoyl, n-C14:0) + Glycerol  (cytosol)
   Genes: B706_RS0106550

22. palmitoyl-cardiolipin synthase, EC 2.7.8.-
   2 Phosphatidylglycerol (dihexadecanoyl, n-C16:0) <-> cardiolipin (tetrahexadecanoyl, n-C16:0) + Glycerol  (cytosol)
   Genes: B706_RS0106550

23. anteisopentadecanoyl-cardiolipin synthase, EC 2.7.8.-
   2 Phosphatidylglycerol (12-methyl-tetradecanoyl, anteiso-C15) <-> cardiolipin (12-methyl-tetradecanoyl, anteiso-C15) + Glycerol  (cytosol)
   Genes: B706_RS0106550

24. anteisoheptadecanoyl-cardiolipin synthase, EC 2.7.8.-
   2 Phosphatidylglycerol (14-methyl-hexadecanoyl, anteiso-C17) <-> cardiolipin (14-methyl-hexadecanoyl, anteiso-C17) + Glycerol  (cytosol)
   Genes: B706_RS0106550

25. isotetradecanoyl-cardiolipin synthase, EC 2.7.8.-
   2 Phosphatidylglycerol (12-methyltridecanoyl, iso-C14) <-> cardiolipin (12-methyl-tridecanoyl, iso-C14) + Glycerol  (cytosol)
   Genes: B706_RS0106550

26. isopentadecanoyl-cardiolipin synthase, EC 2.7.8.-
   2 Phosphatidylglycerol (13-methyltetradecanoyl, iso-C15) <-> cardiolipin (13-methyl-tetradecanoyl, iso-C15) + Glycerol  (cytosol)
   Genes: B706_RS0106550

27. isohexadecanoyl-cardiolipin synthase, EC 2.7.8.-
   2 Phosphatidylglycerol (14-methylpentadecanoyl, iso-C16) <-> cardiolipin (14-methyl-pentadecanoyl, iso-C16) + Glycerol  (cytosol)
   Genes: B706_RS0106550

28. isoheptadecanoyl-cardiolipin synthase, EC 2.7.8.-
   2 Phosphatidylglycerol (15-methyl-hexadecanoyl, iso-C17) <-> cardiolipin (15-methyl-hexadecanoyl, iso-C17) + Glycerol  (cytosol)
   Genes: B706_RS0106550

29. Glycerol Kinase, EC 2.7.1.30
   ATP + Glycerol -> ADP + Glycerol 3-phosphate + proton  (cytosol)
   Genes: B706_RS0112960

30. glycerol-3-phosphate acyltransferase (C12:0), EC 2.3.1.15
   Dodecanoyl-ACP (n-C12:0ACP) + Glycerol 3-phosphate -> 1-acyl-sn-glycerol 3-phosphate(2-) + acyl carrier protein  (cytosol)
   Genes: B706_RS0113305 and B706_RS0112595

31. 1-tetradecanoyl-sn-glycerol 3-phosphate O-acyltransferase (n-C12:0), EC 2.3.1.51
   1-acyl-sn-glycerol 3-phosphate(2-) + Dodecanoyl-ACP (n-C12:0ACP) -> acyl carrier protein + 1,2-didodecanoyl-sn-glycerol 3-phosphate  (cytosol)
   Genes: B706_RS0108020

32. CDP-diacylglycerol synthetase (n-C12:0), EC 2.7.7.41
   CTP + proton + 1,2-didodecanoyl-sn-glycerol 3-phosphate -> CDP-1,2-didodecanoylglycerol + Diphosphate  (cytosol)
   Genes: B706_RS0112770

33. Phosphatidylglycerol synthase (n-C12:0), EC 2.7.8.5
   CDP-1,2-didodecanoylglycerol + Glycerol 3-phosphate -> CMP + proton + Phosphatidylglycerophosphate (didodecanoyl, n-C12:0)  (cytosol)
   Genes: B706_RS0112880

34. Lysophospholipase L1 (2-acylglycerophosphotidate, n-C12:0), EC 3.1.1.5
   1-acyl-sn-glycerol 3-phosphate(2-) + Water -> laurate + Glycerol 3-phosphate + proton  (cytosol)
   Genes: B706_RS0108275

35. glycerol-3-phosphate acyltransferase (C14:0), EC 2.3.1.15
   Glycerol 3-phosphate + Myristoyl-ACP (n-C14:0ACP) -> 1-tetradecanoyl-sn-glycerol 3-phosphate + acyl carrier protein  (cytosol)
   Genes: B706_RS0113305 and B706_RS0112595

36. 1-tetradecanoyl-sn-glycerol 3-phosphate O-acyltransferase (n-C14:0), EC 2.3.1.51
   1-tetradecanoyl-sn-glycerol 3-phosphate + Myristoyl-ACP (n-C14:0ACP) -> acyl carrier protein + 1,2-ditetradecanoyl-sn-glycerol 3-phosphate  (cytosol)
   Genes: B706_RS0108020

37. Lysophospholipase L1 (2-acylglycerophosphotidate, n-C14:0), EC 3.1.1.5
   1-tetradecanoyl-sn-glycerol 3-phosphate + Water -> Glycerol 3-phosphate + proton + tetradecanoate (n-C14:0)  (cytosol)
   Genes: B706_RS0108275

38. glycerol-3-phosphate acyltransferase (C14:1), EC 2.3.1.15
   Glycerol 3-phosphate + cis-tetradec-7-enoyl-[acyl-carrier protein] (n-C14:1) -> 1-tetradec-7-enoyl-sn-glycerol 3-phosphate + acyl carrier protein  (cytosol)
   Genes: B706_RS0113305 and B706_RS0112595

39. 1-tetradec-7-enoyl-sn-glycerol 3-phosphate O-acyltransferase (n-C14:1), EC 2.3.1.51
   1-tetradec-7-enoyl-sn-glycerol 3-phosphate + cis-tetradec-7-enoyl-[acyl-carrier protein] (n-C14:1) -> acyl carrier protein + 1,2-ditetradec-7-enoyl-sn-glycerol 3-phosphate  (cytosol)
   Genes: B706_RS0108020

40. CDP-diacylglycerol synthetase (n-C14:1), EC 2.7.7.41
   CTP + proton + 1,2-ditetradec-7-enoyl-sn-glycerol 3-phosphate -> CDP-1,2-ditetradec-7-enoylglycerol + Diphosphate  (cytosol)
   Genes: B706_RS0112770

41. Phosphatidylglycerol synthase (n-C14:1), EC 2.7.8.5
   CDP-1,2-ditetradec-7-enoylglycerol + Glycerol 3-phosphate -> CMP + proton + Phosphatidylglycerophosphate (ditetradec-7-enoyl, n-C14:1)  (cytosol)
   Genes: B706_RS0112880

42. Lysophospholipase L1 (2-acylglycerophosphotidate, n-C14:1), EC 3.1.1.5
   1-tetradec-7-enoyl-sn-glycerol 3-phosphate + Water -> Glycerol 3-phosphate + proton + tetradecenoate (n-C14:1)  (cytosol)
   Genes: B706_RS0108275

43. glycerol-3-phosphate acyltransferase (C16:0), EC 2.3.1.15
   Glycerol 3-phosphate + Palmitoyl-ACP (n-C16:0ACP) -> 1-hexadecanoyl-sn-glycerol 3-phosphate + acyl carrier protein  (cytosol)
   Genes: B706_RS0112595 and B706_RS0113305

44. palmitoyl-1-acylglycerol-3-phosphate O-acyltransferase, EC 2.3.1.51
   1-hexadecanoyl-sn-glycerol 3-phosphate + Palmitoyl-CoA (n-C16:0CoA) -> Coenzyme A + 1,2-dihexadecanoyl-sn-glycerol 3-phosphate  (cytosol)
   Genes: B706_RS0108020

45. CDP-diacylglycerol synthetase (n-C16:0), EC 2.7.7.41
   CTP + proton + 1,2-dihexadecanoyl-sn-glycerol 3-phosphate -> CDP-1,2-dihexadecanoylglycerol + Diphosphate  (cytosol)
   Genes: B706_RS0112770

46. Phosphatidylglycerol synthase (n-C16:0), EC 2.7.8.5
   CDP-1,2-dihexadecanoylglycerol + Glycerol 3-phosphate -> CMP + proton + Phosphatidylglycerophosphate (dihexadecanoyl, n-C16:0)  (cytosol)
   Genes: B706_RS0112880

47. 1-hexadecanoyl-sn-glycerol 3-phosphate O-acyltransferase (n-C16:0), EC 2.3.1.51
   1-hexadecanoyl-sn-glycerol 3-phosphate + Palmitoyl-ACP (n-C16:0ACP) -> acyl carrier protein + 1,2-dihexadecanoyl-sn-glycerol 3-phosphate  (cytosol)
   Genes: B706_RS0108020

48. Lysophospholipase L1 (2-acylglycerophosphotidate, n-C16:0), EC 3.1.1.5
   1-hexadecanoyl-sn-glycerol 3-phosphate + Water -> Glycerol 3-phosphate + proton + Hexadecanoate (n-C16:0)  (cytosol)
   Genes: B706_RS0108275

49. glycerol-3-phosphate acyltransferase (C16:1), EC 2.3.1.15
   Glycerol 3-phosphate + cis-hexadec-9-enoyl-[acyl-carrier protein] (n-C16:1) -> 1-hexadec-9-enoyl-sn-glycerol 3-phosphate + acyl carrier protein  (cytosol)
   Genes: B706_RS0112595 and B706_RS0113305

50. 1-hexadec-7-enoyl-sn-glycerol 3-phosphate O-acyltransferase (n-C16:1), EC 2.3.1.51
   1-hexadec-9-enoyl-sn-glycerol 3-phosphate + cis-hexadec-9-enoyl-[acyl-carrier protein] (n-C16:1) -> acyl carrier protein + 1,2-dihexadec-9-enoyl-sn-glycerol 3-phosphate  (cytosol)
   Genes: B706_RS0108020

51. CDP-diacylglycerol synthetase (n-C16:1), EC 2.7.7.41
   CTP + proton + 1,2-dihexadec-9-enoyl-sn-glycerol 3-phosphate -> CDP-1,2-dihexadec-9-enoylglycerol + Diphosphate  (cytosol)
   Genes: B706_RS0112770

52. Phosphatidylglycerol synthase (n-C16:1), EC 2.7.8.5
   CDP-1,2-dihexadec-9-enoylglycerol + Glycerol 3-phosphate -> CMP + proton + Phosphatidylglycerophosphate (dihexadec-9-enoyl, n-C16:1)  (cytosol)
   Genes: B706_RS0112880

53. Lysophospholipase L1 (2-acylglycerophosphotidate, n-C16:1), EC 3.1.1.5
   1-hexadec-9-enoyl-sn-glycerol 3-phosphate + Water -> Glycerol 3-phosphate + proton + Hexadecenoate (n-C16:1)  (cytosol)
   Genes: B706_RS0108275

54. glycerol-3-phosphate acyltransferase (C18:0), EC 2.3.1.15
   Glycerol 3-phosphate + Octadecanoyl-ACP (n-C18:0ACP) -> 1-octadecanoyl-sn-glycerol 3-phosphate + acyl carrier protein  (cytosol)
   Genes: B706_RS0113305 and B706_RS0112595

55. 1-octadecanoyl-sn-glycerol 3-phosphate O-acyltransferase (n-C18:0), EC 2.3.1.51
   1-octadecanoyl-sn-glycerol 3-phosphate + Octadecanoyl-ACP (n-C18:0ACP) -> acyl carrier protein + 1,2-dioctadecanoyl-sn-glycerol 3-phosphate  (cytosol)
   Genes: B706_RS0108020

56. Phosphatidate phosphatase (n-C18:0), EC 3.1.3.4
   Water + 1,2-dioctadecanoyl-sn-glycerol 3-phosphate -> 1,2-Diacyl-sn-glycerol (dioctadecanoyl, n-C18:0) + hydrogenphosphate  (cytosol)

57. diacylglycerol kinase (n-C18:0), EC 2.7.1.107
   1,2-Diacyl-sn-glycerol (dioctadecanoyl, n-C18:0) + ATP -> ADP + proton + 1,2-dioctadecanoyl-sn-glycerol 3-phosphate  (cytosol)
   Genes: B706_RS0110055

58. Lysophospholipase L1 (2-acylglycerophosphotidate, n-C18:0), EC 3.1.1.5
   1-octadecanoyl-sn-glycerol 3-phosphate + Water -> Glycerol 3-phosphate + proton + octadecanoate (n-C18:0)  (cytosol)
   Genes: B706_RS0108275

59. glycerol-3-phosphate acyltransferase (C18:1), EC 2.3.1.15
   Glycerol 3-phosphate + cis-octadec-11-enoyl-[acyl-carrier protein] (n-C18:1) -> 1-octadec-11-enoyl-sn-glycerol 3-phosphate + acyl carrier protein  (cytosol)
   Genes: B706_RS0113305 and B706_RS0112595

60. 1-octadec-7-enoyl-sn-glycerol 3-phosphate O-acyltransferase (n-C18:1), EC 2.3.1.51
   1-octadec-11-enoyl-sn-glycerol 3-phosphate + cis-octadec-11-enoyl-[acyl-carrier protein] (n-C18:1) -> acyl carrier protein + 1,2-dioctadec-11-enoyl-sn-glycerol 3-phosphate  (cytosol)
   Genes: B706_RS0108020

61. CDP-diacylglycerol synthetase (n-C18:1), EC 2.7.7.41
   CTP + proton + 1,2-dioctadec-11-enoyl-sn-glycerol 3-phosphate -> CDP-1,2-dioctadec-11-enoylglycerol + Diphosphate  (cytosol)
   Genes: B706_RS0112770

62. Phosphatidylglycerol synthase (n-C18:1), EC 2.7.8.5
   CDP-1,2-dioctadec-11-enoylglycerol + Glycerol 3-phosphate -> CMP + proton + Phosphatidylglycerophosphate (dioctadec-11-enoyl, n-C18:1)  (cytosol)
   Genes: B706_RS0112880

63. Lysophospholipase L1 (2-acylglycerophosphotidate, n-C18:1), EC 3.1.1.5
   1-octadec-11-enoyl-sn-glycerol 3-phosphate + Water -> Glycerol 3-phosphate + proton + octadecenoate (n-C18:1)  (cytosol)
   Genes: B706_RS0108275

64. anteisopentadecanoyl-glycerol-3-phosphate O-acyltransferase, EC 2.3.1.15
   fa4coa,Anteiso-C15:0 CoA Anteisopentadecanoyl-CoA + Glycerol 3-phosphate + proton -> 1-anteisopentadecanoyl-sn-glycerol 3-phosphate (12-methyl-tetradecanoyl, anteiso-C15) + Coenzyme A  (cytosol)
   Genes: B706_RS0112595 and B706_RS0113305

65. anteisopentadecanoyl-1-acylglycerol-3-phosphate O-acyltransferase, EC 2.3.1.51
   1-anteisopentadecanoyl-sn-glycerol 3-phosphate (12-methyl-tetradecanoyl, anteiso-C15) + fa4coa,Anteiso-C15:0 CoA Anteisopentadecanoyl-CoA -> Coenzyme A + proton + 1,2-dianteisopentadecanoyl-sn-glycerol 3-phosphate (12-methyl-tetradecanoyl, anteiso-C15)  (cytosol)
   Genes: B706_RS0108020

66. anteisopentadecanoyl-phosphatidate cytidylyltransferase, EC 2.7.7.41
   CTP + proton + 1,2-dianteisopentadecanoyl-sn-glycerol 3-phosphate (12-methyl-tetradecanoyl, anteiso-C15) -> CDP-1,2-dianteisopentadecanoylglycerol (12-methyl-tetradecanoyl, anteiso-C15) + Diphosphate  (cytosol)
   Genes: B706_RS0112770

67. anteisopentadecanoyl-CDPdiacylglycerolsn-glycerol-3-phosphate 3-phosphatidyltransferase, EC 2.7.8.5
   CDP-1,2-dianteisopentadecanoylglycerol (12-methyl-tetradecanoyl, anteiso-C15) + Glycerol 3-phosphate -> CMP + proton + Phosphatidylglycerophosphate (12-methyl-tetradecanoyl, anteiso-C15)  (cytosol)
   Genes: B706_RS0112880

68. anteisoheptadecanoyl-glycerol-3-phosphate O-acyltransferase, EC 2.3.1.15
   fa12coa,Anteiso-C17:0 CoA Anteisoheptadecanoyl-CoA + Glycerol 3-phosphate -> 1-anteisoheptadecanoyl-sn-glycerol 3-phosphate (14-methyl-hexadecanoyl, anteiso-C17) + Coenzyme A  (cytosol)
   Genes: B706_RS0113305 and B706_RS0112595

69. anteisoheptadecanoyl-1-acylglycerol-3-phosphate O-acyltransferase, EC 2.3.1.51
   1-anteisoheptadecanoyl-sn-glycerol 3-phosphate (14-methyl-hexadecanoyl, anteiso-C17) + fa12coa,Anteiso-C17:0 CoA Anteisoheptadecanoyl-CoA -> Coenzyme A + 1,2-dianteisoheptadecanoyl-sn-glycerol 3-phosphate (14-methyl-hexadecanoyl, anteiso-C17)  (cytosol)
   Genes: B706_RS0108020

70. anteisoheptadecanoyl-phosphatidate cytidylyltransferase, EC 2.7.7.41
   CTP + proton + 1,2-dianteisoheptadecanoyl-sn-glycerol 3-phosphate (14-methyl-hexadecanoyl, anteiso-C17) -> CDP-1,2-dianteisoheptadecanoylglycerol (14-methyl-hexadecanoyl, anteiso-C17) + Diphosphate  (cytosol)
   Genes: B706_RS0112770

71. anteisoheptadecanoyl-CDPdiacylglycerolsn-glycerol-3-phosphate 3-phosphatidyltransferase, EC 2.7.8.5
   CDP-1,2-dianteisoheptadecanoylglycerol (14-methyl-hexadecanoyl, anteiso-C17) + Glycerol 3-phosphate -> CMP + proton + Phosphatidylglycerophosphate (14-methyl-hexadecanoyl, anteiso-C17)  (cytosol)
   Genes: B706_RS0112880

72. anteisoheptadecanoyl-Phosphatidylglycerophosphate phosphohydrolase, EC 3.1.3.27
   Water + Phosphatidylglycerophosphate (14-methyl-hexadecanoyl, anteiso-C17) -> Phosphatidylglycerol (14-methyl-hexadecanoyl, anteiso-C17) + hydrogenphosphate  (cytosol)

73. anteisoheptadecanoyl-CDPdiacylglycerol-serine O-phosphatidyltransferase, EC 2.7.8.8
   CDP-1,2-dianteisoheptadecanoylglycerol (14-methyl-hexadecanoyl, anteiso-C17) + L-serine -> CMP + proton + Phosphatidylserine (14-methyl-hexadecanoyl, anteiso-C17)  (cytosol)

74. anteisoheptadecanoyl-phosphatidylserine decarboxylase, EC 4.1.1.65
   proton + Phosphatidylserine (14-methyl-hexadecanoyl, anteiso-C17) -> Carbon dioxide + Phosphatidylethanolamine (14-methyl-hexadecanoyl, anteiso-C17)  (cytosol)

75. anteisoheptadecanoyl-phosphatidic acid phosphatase, EC 3.1.3.4
   Water + 1,2-dianteisoheptadecanoyl-sn-glycerol 3-phosphate (14-methyl-hexadecanoyl, anteiso-C17) -> 1,2-Dianteisoheptadecanoyl-sn-glycerol + hydrogenphosphate  (cytosol)

76. anteisoheptadecanoyl-UDP-glucosyltransferase (monoglucosyl)
   1,2-Dianteisoheptadecanoyl-sn-glycerol + UDPglucose <-> proton + Monoglucosyl-1,2 dianteisoheptadecanoylglycerol + UDP  (cytosol)
   Genes: B706_RS0103905

77. anteisoheptadecanoyl-UDP-glucosyltransferase (diglucosyl)
   Monoglucosyl-1,2 dianteisoheptadecanoylglycerol + UDPglucose <-> Diglucosyl-1,2 dianteisoheptadecanoylglycerol + proton + UDP  (cytosol)
   Genes: B706_RS0103905

78. anteisoheptadecanoyl-Diacylglycerol kinase, EC 2.7.1.107
   1,2-Dianteisoheptadecanoyl-sn-glycerol + ATP -> ADP + proton + 1,2-dianteisoheptadecanoyl-sn-glycerol 3-phosphate (14-methyl-hexadecanoyl, anteiso-C17)  (cytosol)
   Genes: B706_RS0110055

79. isotetradecanoyl-glycerol-3-phosphate O-acyltransferase, EC 2.3.1.15
   Glycerol 3-phosphate + proton + fa1coa,Iso-C14:0 CoA Isotetradecanoyl-CoA -> 1-isotetradecanoyl-sn-glycerol 3-phosphate (12-methyl-tridecanoyl, iso-C14) + Coenzyme A  (cytosol)
   Genes: B706_RS0113305 and B706_RS0112595

80. isotetradecanoyl-1-acylglycerol-3-phosphate O-acyltransferase, EC 2.3.1.51
   1-isotetradecanoyl-sn-glycerol 3-phosphate (12-methyl-tridecanoyl, iso-C14) + fa1coa,Iso-C14:0 CoA Isotetradecanoyl-CoA -> Coenzyme A + proton + 1,2-diisotetradecanoyl-sn-glycerol 3-phosphate (12-methyl-tridecanoyl, iso-C14)  (cytosol)
   Genes: B706_RS0108020

81. isotetradecanoyl-phosphatidate cytidylyltransferase, EC 2.7.7.41
   CTP + proton + 1,2-diisotetradecanoyl-sn-glycerol 3-phosphate (12-methyl-tridecanoyl, iso-C14) -> CDP-1,2-diisotetradecanoylglycerol (12-methyl-tridecanoyl, iso-C14) + Diphosphate  (cytosol)
   Genes: B706_RS0112770